De Novo Triacylglycerol Biosynthesis TG(10:0/i-20:0/i-13:0) (SMP0032312, PW033211)

Organism: Homo sapiens
Category: Metabolite Pathway / Metabolic

Description:
A triglyceride (TG, triacylglycerol, TAG, or triacylglyceride) is an ester derived from glycerol and three fatty acids. Triglycerides are the main constituents of body fat in humans and other animals, as well as vegetable fat. They are also present in the blood to enable the bidirectional transference of adipose fat and blood glucose from the liver, and are a major component of human skin oils. (Wikipedia) De novo biosynthesis of triglycerides is also known as the phosphatidic acid pathway, and it is mainly associated with the liver and adipose tissue. All membrane-localized enzymes are coloured dark green in the image. First, dihydroxyacetone phosphate (or glycerone phosphate) from glycolysis is used by the cytosolic enzyme glycerol-3-phosphate dehydrogenase [NAD(+)] to synthesize sn-glycerol 3-phosphate. Second, the mitochondrial outer membrane enzyme glycerol-3-phosphate acyltransferase esterifies an acyl-group to the sn-1 position of sn-glycerol 3-phosphate to form 1-acyl-sn-glycerol 3-phosphate (lysophosphatidic acid or LPA). The next three steps are localized to the endoplasmic reticulum membrane. The enzyme 1-acyl-sn-glycerol-3-phosphate acyltransferase converts LPA into phosphatidic acid (1,2-diacyl-sn-glycerol 3-phosphate) by esterifying an acyl-group to the sn-2 position of the glycerol backbone. Next, magnesium-dependent phosphatidate phosphatase catalyzes the conversion of phosphatidic acid into diacylglycerol. Last, the enzyme diacylglycerol O-acyltransferase synthesizes triacylglycerol from diacylglycerol and a fatty acyl-CoA.

Proteins:
Glycerol-3-phosphate acyltransferase 1, mitochondrial (GPAM, Q9HCL2); Glycerol-3-phosphate dehydrogenase [NAD(+)], cytoplasmic (GPD1, P21695); 1-acyl-sn-glycerol-3-phosphate acyltransferase alpha (AGPAT1, Q99943); Diacylglycerol O-acyltransferase 1 (DGAT1, O75907); Phosphatidate phosphatase LPIN1 (LPIN1, Q14693)

Metabolites:
Coenzyme A; DG(10:0/i-20:0/0:0); Decanoyl-CoA; Dihydroxyacetone phosphate; Glycerol 3-phosphate; Hydrogen Ion; Isoeicosanoyl-CoA; Isotridecanoyl-CoA; LPA(10:0/0:0); NAD; NADH; PA(10:0/i-20:0); Phosphate; TG(10:0/i-20:0/i-13:0); Water

Reactions and transport:
1. NADH + Dihydroxyacetone phosphate + Hydrogen Ion => NAD + Glycerol 3-phosphate; enzyme: Glycerol-3-phosphate dehydrogenase [NAD(+)], cytoplasmic (GPD1)
2. Decanoyl-CoA + Glycerol 3-phosphate => Coenzyme A + LPA(10:0/0:0); enzyme: Glycerol-3-phosphate acyltransferase 1, mitochondrial (GPAM)
3. LPA(10:0/0:0) + Isoeicosanoyl-CoA => Coenzyme A + PA(10:0/i-20:0); enzyme: 1-acyl-sn-glycerol-3-phosphate acyltransferase alpha (AGPAT1)
4. PA(10:0/i-20:0) + Water => Phosphate + DG(10:0/i-20:0/0:0); enzyme: Phosphatidate phosphatase LPIN1 (LPIN1)
5. Isotridecanoyl-CoA + DG(10:0/i-20:0/0:0) => Coenzyme A + TG(10:0/i-20:0/i-13:0); enzyme: Diacylglycerol O-acyltransferase 1 (DGAT1)

Linked pathways:
Glycolysis via Dihydroxyacetone phosphate

References:
PMID 18238778, PMID 21873652, PMID 16214399, PMID 8944226, PMID 24549054, PMID 7772607, PMID 14702039, PMID 17974005